Tryptophan metabolism in Paracoccus denitrificans
Subsystem of Paracoccus_seperateNitrification_completeMedia (Riemer1818/cattlelyst_models_2021), a genome-scale metabolic model of Paracoccus denitrificans. It holds 5 reactions and 6 genes.
The model file names no subsystems; reactions are grouped by the subsystem or pathway that their identifiers have in BiGG, VMH, KEGG or MetaCyc, so a group may be only a fragment of its pathway.

1. 3-Hydroxy-L-kynurenine hydrolase (rxn01930_c0), EC 3.7.1.3
   H2O + 3-Hydroxy-L-kynurenine → L-Alanine + H+ + 3-Hydroxyanthranilate  (cytosol_0)
   Genes: fig|266.10.peg.1150

2. rxn03366 (rxn03366_c0), EC 1.2.1.-
   H2O + NADP + 5-(2'-Formylethyl)-4,6-dihydroxypicolinate ⇌ NADPH + 2 H+ + 5-(2'-Carboxyethyl)-4,6-dihydroxypicolinate  (cytosol_0)
   Genes: fig|266.10.peg.2539

3. rxn03365 (rxn03365_c0), EC 1.2.1.-
   H2O + NAD + 5-(2'-Formylethyl)-4,6-dihydroxypicolinate ⇌ NADH + 2 H+ + 5-(2'-Carboxyethyl)-4,6-dihydroxypicolinate  (cytosol_0)
   Genes: fig|266.10.peg.2539

4. N-Formyl-L-kynurenine amidohydrolase (rxn01437_c0), EC 3.5.1.9
   H2O + N-Formylkynurenine ⇌ Formate + H+ + L-Kynurenine  (cytosol_0)
   Genes: fig|266.10.peg.4488

5. Indole-3-acetamide amidohydrolase (rxn02222_c0), EC 3.5.1.4
   H2O + Indole-3-acetamide → NH3 + Indoleacetate  (cytosol_0)
   Genes: fig|266.10.peg.2293 or fig|266.10.peg.3824 or fig|266.10.peg.5251